Lysine biosynthesis - Massilia sp. YMA4
KEGG pathway masy00300
Organism: Massilia sp. YMA4 (Prokaryotes > Bacteria > Betaproteobacteria > Massilia)
Derived from the reference map by orthology, which does not show that the pathway is active here.
Class: Metabolism > Amino acid metabolism

Lysine biosynthesis, succinyl-DAP pathway, aspartate => lysine (module M00016, complete in this genome):
1. L-Aspartate => 4-Phospho-L-aspartate. ATP + L-Aspartate <=> ADP + 4-Phospho-L-aspartate (R00480, EC 2.7.2.4). Catalysed by aspartate kinase: DPH57_09650.
2. 4-Phospho-L-aspartate => L-Aspartate 4-semialdehyde. L-Aspartate 4-semialdehyde + Orthophosphate + NADP+ <=> 4-Phospho-L-aspartate + NADPH + H+ (R02291, EC 1.2.1.11). Catalysed by aspartate-semialdehyde dehydrogenase: asd (DPH57_00270).
3. L-Aspartate 4-semialdehyde => (2S,4S)-4-Hydroxy-2,3,4,5-tetrahydrodipicolinate. L-Aspartate 4-semialdehyde + Pyruvate <=> (2S,4S)-4-Hydroxy-2,3,4,5-tetrahydrodipicolinate + H2O (R10147, EC 4.3.3.7). Catalysed by 4-hydroxy-tetrahydrodipicolinate synthase: DPH57_00035.
4. (2S,4S)-4-Hydroxy-2,3,4,5-tetrahydrodipicolinate => 2,3,4,5-Tetrahydrodipicolinate. 2,3,4,5-Tetrahydrodipicolinate + NAD+ + H2O <=> (2S,4S)-4-Hydroxy-2,3,4,5-tetrahydrodipicolinate + NADH + H+ (R04198, EC 1.17.1.8). Catalysed by 4-hydroxy-tetrahydrodipicolinate reductase: DPH57_18180. Alternatively: 2,3,4,5-Tetrahydrodipicolinate + NADP+ + H2O <=> (2S,4S)-4-Hydroxy-2,3,4,5-tetrahydrodipicolinate + NADPH + H+ (R04199, EC 1.17.1.8). Catalysed by 4-hydroxy-tetrahydrodipicolinate reductase: DPH57_18180.
5. 2,3,4,5-Tetrahydrodipicolinate => N-Succinyl-2-L-amino-6-oxoheptanedioate. Succinyl-CoA + 2,3,4,5-Tetrahydrodipicolinate + H2O <=> CoA + N-Succinyl-2-L-amino-6-oxoheptanedioate (R04365, EC 2.3.1.117). Catalysed by 2,3,4,5-tetrahydropyridine-2,6-dicarboxylate N-succinyltransferase: dapD (DPH57_02010).
6. N-Succinyl-2-L-amino-6-oxoheptanedioate <=> N-Succinyl-LL-2,6-diaminoheptanedioate. N-Succinyl-LL-2,6-diaminoheptanedioate + 2-Oxoglutarate <=> N-Succinyl-2-L-amino-6-oxoheptanedioate + L-Glutamate (R04475, EC 2.6.1.17). Catalysed by N-succinyldiaminopimelate aminotransferase: DPH57_02015.
7. N-Succinyl-LL-2,6-diaminoheptanedioate => LL-2,6-Diaminoheptanedioate. N-Succinyl-LL-2,6-diaminoheptanedioate + H2O <=> Succinate + LL-2,6-Diaminoheptanedioate (R02734, EC 3.5.1.18). Catalysed by succinyl-diaminopimelate desuccinylase: DPH57_01995.
8. LL-2,6-Diaminoheptanedioate <=> meso-2,6-Diaminoheptanedioate (R02735, EC 5.1.1.7). Catalysed by diaminopimelate epimerase: DPH57_22230.
9. meso-2,6-Diaminoheptanedioate => L-Lysine. meso-2,6-Diaminoheptanedioate <=> L-Lysine + CO2 (R00451, EC 4.1.1.20). Catalysed by diaminopimelate decarboxylase: DPH57_04975, lysA (DPH57_22945).

Further reactions:
  2-Oxoadipate <=> L-2-Aminoadipate. L-2-Aminoadipate + 2-Oxoglutarate <=> 2-Oxoadipate + L-Glutamate (R01939, EC 2.6.1.39). Catalysed by 2-aminoadipate transaminase: DPH57_02175.
  meso-2,6-Diaminoheptanedioate => UDP-N-acetylmuramoyl-L-alanyl-gamma-D-glutamyl-meso-2,6-diaminopimelate. ATP + UDP-N-acetylmuramoyl-L-alanyl-D-glutamate + meso-2,6-Diaminoheptanedioate <=> ADP + Orthophosphate + UDP-N-acetylmuramoyl-L-alanyl-gamma-D-glutamyl-meso-2,6-diaminopimelate (R02788, EC 6.3.2.13). Catalysed by UDP-N-acetylmuramoyl-L-alanyl-D-glutamate--2,6-diaminopimelate ligase: DPH57_14915.
  UDP-N-acetylmuramoyl-L-alanyl-gamma-D-glutamyl-meso-2,6-diaminopimelate => UDP-N-acetylmuramoyl-L-alanyl-D-glutamyl-6-carboxy-L-lysyl-D-alanyl-D-alanine. ATP + UDP-N-acetylmuramoyl-L-alanyl-gamma-D-glutamyl-meso-2,6-diaminopimelate + D-Alanyl-D-alanine <=> ADP + Orthophosphate + UDP-N-acetylmuramoyl-L-alanyl-D-glutamyl-6-carboxy-L-lysyl-D-alanyl-D-alanine (R04617, EC 6.3.2.10). Catalysed by UDP-N-acetylmuramoyl-tripeptide--D-alanyl-D-alanine ligase: DPH57_14910.
  L-Homoserine <=> L-Aspartate 4-semialdehyde. L-Homoserine + NAD+ <=> L-Aspartate 4-semialdehyde + NADH + H+ (R01773, EC 1.1.1.3). Catalysed by homoserine dehydrogenase: DPH57_00505.
  L-Homoserine <=> L-Aspartate 4-semialdehyde. L-Homoserine + NADP+ <=> L-Aspartate 4-semialdehyde + NADPH + H+ (R01775, EC 1.1.1.3). Catalysed by homoserine dehydrogenase: DPH57_00505.

Other genes on the map:
  DPH57_19260: pyridoxal-dependent decarboxylase, exosortase

Modules complete in this genome:
  Lysine biosynthesis, succinyl-DAP pathway, aspartate => lysine (M00016)
